# Cardiolipin Biosynthesis CL(18:1(9Z)/20:5(5Z,8Z,11Z,14Z,17Z)/14:0/16:0) (PW298780)

Organism: Mus musculus
Category: Metabolic
Propagated by homology from PW217409

## Summary
Cardiolipin (CL) is an important component of the inner mitochondrial membrane where it constitutes about 20% of the total lipid composition. It is essential for the optimal function of numerous enzymes that are involved in mitochondrial energy metabolism (Wikipedia). Cardiolipin biosynthesis occurs mainly in the mitochondria, but there also exists an alternative synthesis route for CDP-diacylglycerol that takes place in the endoplasmic reticulum. This second route may supplement this pathway. All membrane-localized enzymes are coloured dark green in the image. First, dihydroxyacetone phosphate (or glycerone phosphate) from glycolysis is used by the cytosolic enzyme glycerol-3-phosphate dehydrogenase [NAD(+)] to synthesize sn-glycerol 3-phosphate. Second, the mitochondrial outer membrane enzyme glycerol-3-phosphate acyltransferase esterifies an acyl-group to the sn-1 position of sn-glycerol 3-phosphate to form 1-acyl-sn-glycerol 3-phosphate (lysophosphatidic acid or LPA). Third, the enzyme 1-acyl-sn-glycerol-3-phosphate acyltransferase converts LPA into phosphatidic acid (PA or 1,2-diacyl-sn-glycerol 3-phosphate) by esterifying an acyl-group to the sn-2 position of the glycerol backbone. PA is then transferred to the inner mitochondrial membrane to continue cardiolipin synthesis. Fourth, magnesium-dependent phosphatidate cytidylyltransferase catalyzes the conversion of PA into CDP-diacylglycerol. Fifth, CDP-diacylglycerol--glycerol-3-phosphate 3-phosphatidyltransferase synthesizes phosphatidylglycerophosphate (PGP). Sixth, phosphatidylglycerophosphatase and protein-tyrosine phosphatase dephosphorylates PGP to form phosphatidylglycerol (PG). Last, cardiolipin synthase catalyzes the synthesis of cardiolipin by transferring a phosphatidyl group from a second CDP-diacylglycerol to PG. It requires a divalent metal cation cofactor.

## Reactions among these elements
1. Dihydroxyacetone phosphate + NADH => Glycerol 3-phosphate + NAD; catalyst: Glycerol-3-phosphate dehydrogenase [NAD(+)], cytoplasmic (Gpd1)
2. CDP-DG(18:1(9Z)/20:5(5Z,8Z,11Z,14Z,17Z)) + Glycerol 3-phosphate => PGP(18:1(9Z)/20:5(5Z,8Z,11Z,14Z,17Z)) + Cytidine monophosphate; catalyst: CDP-diacylglycerol--glycerol-3-phosphate 3-phosphatidyltransferase, mitochondrial
3. Oleoyl-CoA + Glycerol 3-phosphate => Coenzyme A + LysoPA(18:1(9Z)/0:0); catalyst: Glycerol-3-phosphate acyltransferase (Gpam), glycerol-3-phosphate acyltransferase
4. LysoPA(18:1(9Z)/0:0) + Eicosapentaenoyl-CoA => Coenzyme A + PA(18:1(9Z)/20:5(5Z,8Z,11Z,14Z,17Z)); catalyst: 1-Acyl-sn-glycerol-3-phosphate acyltransferase epsilon

## Proteins
Glycerol-3-phosphate dehydrogenase [NAD(+)], cytoplasmic (Gpd1, P13707); Glycerol-3-phosphate dehydrogenase [NAD(+)], cytoplasmic (Gpd1, Q5DTS5); 1-Acyl-sn-glycerol-3-phosphate acyltransferase epsilon (Agpat5, Q9D1E8); 1-acyl-sn-glycerol-3-phosphate acyltransferase epsilon (Agpat5, Q8CGN6); Phosphatidate cytidylyltransferase 2 (Cds2, Q99L43); Phosphatidate cytidylyltransferase 2 (Cds2, Q6NSU1); CDP-diacylglycerol--glycerol-3-phosphate 3-phosphatidyltransferase, mitochondrial (Pgs1, Q8BHF7); CDP-diacylglycerol--glycerol-3-phosphate 3-phosphatidyltransferase, mitochondrial (Pgs1, Q8R4R7); Phosphatidylglycerophosphatase and protein-tyrosine phosphatase 1 (Ptpmt1, Q66GT5); Phosphatidylglycerophosphatase and protein-tyrosine phosphatase 1 (Ptpmt1, Q9D622); Glycerol-3-phosphate acyltransferase; Cardiolipin synthase

## Genes in the diagram
Gpam, Crls1

## Metabolites
CDP-DG(14:0/16:0); CDP-DG(18:1(9Z)/20:5(5Z,8Z,11Z,14Z,17Z)); Coenzyme A; Cytidine monophosphate; Cytidine triphosphate; Dihydroxyacetone phosphate; Eicosapentaenoyl-CoA; Glycerol 3-phosphate; Hydrogen Ion; LysoPA(18:1(9Z)/0:0); NAD; NADH; Oleoyl-CoA; PA(18:1(9Z)/20:5(5Z,8Z,11Z,14Z,17Z)); PG(16:0/16:0); PGP(18:1(9Z)/20:5(5Z,8Z,11Z,14Z,17Z)); Phosphate; Pyrophosphate; Water